Pseudomonas_aeruginosa_T52373_SEED_model (liaochen1988/Source_code_for_Pseudomonas_Metabolomics_Paper): Drug metabolism - cytochrome P450
Organism: Pseudomonas aeruginosa
3 reactions and 5 genes.
The model file names no subsystems; reactions are grouped by the subsystem or pathway that their identifiers have in BiGG, VMH, KEGG or MetaCyc, so a group may be only a fragment of its pathway.

- NAD + 4-Hydroxy-5-phenyltetrahydro-1,3-oxazin-2-one <-> NADH + H+ + 5-Phenyl-1,3-oxazinane-2,4-dione in the cytosol_0. 4-hydroxy-5-phenyltetrahydro-1,3-oxazin-2-one:NAD+ oxidoreductase (EC 1.1.1.1), encoded by fig|287.6632.peg.5524 or fig|287.6632.peg.3149 or fig|287.6632.peg.2815 or fig|287.6632.peg.5773 or fig|287.6632.peg.4060.
- NADH + H+ + Aldophosphamide <-> NAD + Alcophosphamide in the cytosol_0. alcophosphamide:NAD+ oxidoreductase (EC 1.1.1.1), encoded by fig|287.6632.peg.5524 or fig|287.6632.peg.2815 or fig|287.6632.peg.4060 or fig|287.6632.peg.5773 or fig|287.6632.peg.3149.
- NAD + 2-Phenyl-1,3-propanediol monocarbamate <-> NADH + H+ + 3-Carbamoyl-2-phenylpropionaldehyde in the cytosol_0. 2-phenyl-1,3-propanediol monocarbamate:NAD+ oxidoreductase (EC 1.1.1.1), encoded by fig|287.6632.peg.3149 or fig|287.6632.peg.4060 or fig|287.6632.peg.5773 or fig|287.6632.peg.2815 or fig|287.6632.peg.5524.

Genes: fig|287.6632.peg.5524, fig|287.6632.peg.3149, fig|287.6632.peg.2815, fig|287.6632.peg.5773, fig|287.6632.peg.4060